326523.5 (emmamglass/ProbioticsAndWomensHealth): Vitamin B6 metabolism
Organism: Neisseria zoodegmatis
10 reactions and 8 genes.
The model file names no subsystems; reactions are grouped by the subsystem or pathway that their identifiers have in BiGG, VMH, KEGG or MetaCyc, so a group may be only a fragment of its pathway.
Gene identifiers with a prefix, such as enn:FRE64_11740, appear to be sequence matches in KEGG and can belong to other species.

1. PYRIDOXINE-4-DEHYDROGENASE-RXN, EC 1.1.1.65
   Pyridoxol + NADP <=> Pyridoxal + NADPH + H+  (cytosol)
   Genes: enn:FRE64_11740

2. 1.4.3.5 (Plastidal)
   Pyridoxamine phosphate + H2O + O2 => NH3 + Pyridoxal phosphate + H2O2  (cytosol)
   Genes: mtim:DIR46_16270 or nzo:SAMEA4504057_1380

3. Pyridoxine:oxygen oxidoreductase (deaminating), EC 1.1.3.12, 1.4.3.5
   O2 + Pyridoxol => H2O2 + Pyridoxal  (cytosol)
   Genes: mtim:DIR46_16270 or nzo:SAMEA4504057_1380

4. Pyridoxamine:oxygen oxidoreductase (deaminating), EC 1.4.3.5
   PM + H2O + O2 => NH3 + H2O2 + Pyridoxal  (cytosol)
   Genes: mtim:DIR46_16270 or nzo:SAMEA4504057_1380

5. O-Phospho-4-hydroxy-L-threonine phospho-lyase (adding water), EC 4.2.3.1
   4-(Phosphonooxy)-threonine + H2O => 4-Hydroxy-L-threonine + Phosphate  (cytosol)
   Genes: nzo:SAMEA4504057_1159

6. NAD-dependent threonine 4-phosphate dehydrogenase, EC 1.1.1.262
   NAD + 4-(Phosphonooxy)-threonine <=> 2-Amino-3-oxo-4-phosphonooxybutyrate + NADH + H+  (cytosol)
   Genes: nzo:SAMEA4504057_0064

7. rxn05116
   H+ + 2-Amino-3-oxo-4-phosphonooxybutyrate => CO2 + 3-Amino-2-oxopropyl phosphate  (cytosol)
   Genes: nzo:SAMEA4504057_0064

8. pyridoxine 5'-phosphate synthase, EC 2.6.99.2
   3-Amino-2-oxopropyl phosphate + 1-deoxy-D-xylulose5-phosphate => 2 H2O + Phosphate + H+ + Pyridoxine phosphate  (cytosol)
   Genes: nzo:SAMEA4504057_1513 or ctt:CtCNB1_0984

9. 1.4.3.5 (Plastidal)
   Pyridoxine phosphate + O2 => Pyridoxal phosphate + H2O2  (cytosol)
   Genes: mtim:DIR46_16270 or nzo:SAMEA4504057_1380

10. O-Phospho-4-hydroxy-L-threonine:2-oxoglutarate aminotransferase, EC 2.6.1.52
   4-(Phosphonooxy)-threonine + 2-Oxoglutarate <=> 2-Oxo-3-hydroxy-4-phosphobutanoate + L-Glutamate  (cytosol)
   Genes: nzo:SAMEA4504057_1115

Genes: enn:FRE64_11740, mtim:DIR46_16270, nzo:SAMEA4504057_1380, nzo:SAMEA4504057_1513, ctt:CtCNB1_0984, nzo:SAMEA4504057_1159, nzo:SAMEA4504057_0064, nzo:SAMEA4504057_1115